Purine synthesis in Bacillus cereus NC7401
Subsystem of AGORA2 Bacillus cereus NC7401, a genome-scale metabolic model of Bacillus cereus NC7401, version 2.01. It holds 11 reactions and 13 genes.

reaction | equation | compartment | EC | gene rule | PMID
ADSL1r: adenylsuccinate lyase | N6-(1,2-Dicarboxyethyl)-AMP <=> AMP + Fumarate | cytosol | 4.3.2.2 | (WP_000625677.1 or BCN_RS01750) or (BCN_RS01750 or WP_000625677.1) | -
ADSL2r: adenylosuccinate lyase | (S)-2-[5-Amino-1-(5-phospho-D-ribosyl)imidazole-4-carboxamido]succinate <=> 5-Amino-1-(5-Phospho-D-ribosyl)imidazole-4-carboxamide + Fumarate | cytosol | 4.3.2.2 | (WP_000625677.1 or BCN_RS01750) or (BCN_RS01750 or WP_000625677.1) | -
AICART: Phosphoribosylaminoimidazolecarboxamide Formyltransferase | 10-Formyltetrahydrofolate + 5-Amino-1-(5-Phospho-D-ribosyl)imidazole-4-carboxamide <=> 5-Formamido-1-(5-phospho-D-ribosyl)imidazole-4-carboxamide + 5,6,7,8-Tetrahydrofolate | cytosol | 2.1.2.3 | 334406.4.274_12.peg | -
IMPC: IMP Cyclohydrolase | H2O + IMP <=> 5-Formamido-1-(5-phospho-D-ribosyl)imidazole-4-carboxamide | cytosol | 2.1.2.3, 3.5.4.10 | 334406.4.274_12.peg | -
GLUPRT: Glutamine Phosphoribosyldiphosphate Amidotransferase | L-glutamine + H2O + 5-Phospho-alpha-D-ribose 1-diphosphate => L-glutamate + Diphosphate + 5-Phospho-beta-D-ribosylamine | cytosol | 2.4.2.14 | 334406.4.271.peg | -
PRAGS: phosphoribosylglycinamide synthetase | ATP + Glycine + 5-Phospho-beta-D-ribosylamine => ADP + N1-(5-Phospho-D-ribosyl)glycinamide + H+ + phosphate | cytosol | 6.3.4.13 | 334406.4.275.peg | -
GARFTi: phosphoribosylglycinamide formyltransferase, irreversible | 10-Formyltetrahydrofolate + N1-(5-Phospho-D-ribosyl)glycinamide => N2-Formyl-N1-(5-phospho-D-ribosyl)glycinamide + H+ + 5,6,7,8-Tetrahydrofolate | cytosol | 2.1.2.2 | 334406.4.273_3.peg | -
PRFGS: Phosphoribosylformylglycinamidine Synthase | ATP + N2-Formyl-N1-(5-phospho-D-ribosyl)glycinamide + L-glutamine + H2O => ADP + 2-(Formamido)-N1-(5-phospho-D-ribosyl)acetamidine + L-glutamate + H+ + phosphate | cytosol | 6.3.5.3 | 334406.4.268_7.peg or 334406.4.269_6.peg or 334406.4.270_5.peg | -
PRAIS: phosphoribosylaminoimidazole synthase | ATP + 2-(Formamido)-N1-(5-phospho-D-ribosyl)acetamidine => ADP + 5-amino-1-(5-phospho-D-ribosyl)imidazole + 2 H+ + phosphate | cytosol | 6.3.3.1 | 334406.4.272_8.peg | -
AIRC4: Phosphoribosylaminoimidazole carboxylase | 5-amino-1-(5-phospho-D-ribosyl)imidazole + ATP + Bicarbonate => 5-amino-1-(5-phospho-D-ribosyl)imidazole-4-carboxylate + ADP + H+ + phosphate | cytosol | 4.1.1.21 | 334406.4.264_22.peg or 334406.4.265_9.peg | -
PRASCSi: phosphoribosylaminoimidazolesuccinocarboxamide synthase | 5-amino-1-(5-phospho-D-ribosyl)imidazole-4-carboxylate + L-aspartate + ATP => (S)-2-[5-Amino-1-(5-phospho-D-ribosyl)imidazole-4-carboxamido]succinate + ADP + H+ + phosphate | cytosol | 6.3.2.6 | 334406.4.267_10.peg | -

Genes: WP_000625677.1, BCN_RS01750, 334406.4.274_12.peg, 334406.4.264_22.peg, 334406.4.265_9.peg, 334406.4.273_3.peg, 334406.4.271.peg, 334406.4.275.peg, 334406.4.272_8.peg, 334406.4.267_10.peg, 334406.4.268_7.peg, 334406.4.269_6.peg, 334406.4.270_5.peg